W298_S161.asm1 (Gibbons-Lab/2023_cdiff_venturelli): Cofactor and Prosthetic Group Biosynthesis
Organism: an organism or community that the file does not name
90 reactions and 76 genes.
The model file names no subsystems; reactions are grouped by the subsystem or pathway that their identifiers have in BiGG, VMH, KEGG or MetaCyc, so a group may be only a fragment of its pathway.

- Chorismate + L-Glutamine -> 4-amino-4-deoxychorismate + L-Glutamate in the cytosol. 4-amino-4-deoxychorismate synthase (EC 2.6.1.85), encoded by W298_S161_k141_119_54 and W298_S161_k141_119_55.
- 4-amino-4-deoxychorismate -> 4-Aminobenzoate + H+ + Pyruvate in the cytosol. 4-aminobenzoate synthase (EC 4.1.3.38), encoded by W298_S161_k141_119_53 or W298_S161_k141_9_94.
- 4-Aminobenzoate + 6-hydroxymethyl-dihydropterin pyrophosphate -> Dihydropteroate + Diphosphate in the cytosol. Dihydropteroate synthase (EC 2.5.1.15), encoded by W298_S161_k141_119_50.
- ATP + Dihydropteroate + L-Glutamate -> ADP + 7,8-Dihydrofolate + H+ + Phosphate in the cytosol. Dihydrofolate synthase (EC 6.3.2.12, 6.3.2.17), encoded by W298_S161_k141_45_75.
- 7,8-Dihydrofolate + H+ + NADPH <-> NADP+ + 5,6,7,8-Tetrahydrofolate in the cytosol. Dihydrofolate reductase (EC 1.5.1.3), encoded by W298_S161_k141_8_142.
- Glyceraldehyde 3-phosphate + H+ + Pyruvate -> CO2 + 1-deoxy-D-xylulose 5-phosphate in the cytosol. 1-deoxy-D-xylulose 5-phosphate synthase (EC 2.2.1.7), encoded by W298_S161_k141_9_113.
- 1-deoxy-D-xylulose 5-phosphate + H+ + NADPH -> 2-C-methyl-D-erythritol 4-phosphate + NADP+ in the cytosol. 1-deoxy-D-xylulose reductoisomerase (EC 1.1.1.267), encoded by W298_S161_k141_128_54.
- 2-C-methyl-D-erythritol 4-phosphate + CTP + H+ -> 4-(cytidine 5'-diphospho)-2-C-methyl-D-erythritol + Diphosphate in the cytosol. 2-C-methyl-D-erythritol 4-phosphate cytidylyltransferase (EC 2.7.7.60), encoded by W298_S161_k141_26_16.
- 4-(cytidine 5'-diphospho)-2-C-methyl-D-erythritol + ATP -> 2-phospho-4-(cytidine 5'-diphospho)-2-C-methyl-D-erythritol + ADP + H+ in the cytosol. 4-(cytidine 5'-diphospho)-2-C-methyl-D-erythritol kinase (EC 2.7.1.148), encoded by W298_S161_k141_83_25.
- 2-phospho-4-(cytidine 5'-diphospho)-2-C-methyl-D-erythritol -> 2-C-methyl-D-erythritol 2,4-cyclodiphosphate + CMP in the cytosol. 2-C-methyl-D-erythritol 2,4-cyclodiphosphate synthase (EC 4.6.1.12), encoded by W298_S161_k141_26_17.
- Glyceraldehyde 3-phosphate + L-Glutamine + D-Ribulose 5-phosphate <-> L-Glutamate + 3 H2O + H+ + Phosphate + Pyridoxal 5'-phosphate in the cytosol. Pyridoxal 5-phosphate synthase (EC 4.3.3.6), no gene assigned.
- H2O + Pyridoxal 5'-phosphate -> Phosphate + Pyridoxal in the cytosol. Pyridoxal 5-phosphate phosphatase (EC 3.1.3.74), encoded by W298_S161_k141_119_395.
- Adenosyl cobinamide + ATP -> Adenosyl cobinamide phosphate + ADP + H+ in the cytosol. Adenosyl cobinamide kinase (EC 2.7.1.156), encoded by W298_S161_k141_84_21.
- L-Aspartate + Fumarate -> H+ + Iminoaspartate + Succinate in the cytosol. L-aspartate oxidase (EC 1.5.99), encoded by W298_S161_k141_119_261.
- Dihydroxyacetone phosphate + Iminoaspartate -> 2 H2O + Phosphate + Quinolinate in the cytosol. Quinolinate synthase (EC 2.5.1.72), encoded by W298_S161_k141_119_262.
- 2 H+ + 5-Phospho-alpha-D-ribose 1-diphosphate + Quinolinate -> CO2 + Nicotinate D-ribonucleotide + Diphosphate in the cytosol. Nicotinate-nucleotide diphosphorylase (carboxylating) (EC 2.4.2.19), encoded by W298_S161_k141_119_260.
- D-Ribulose 5-phosphate -> 3,4-dihydroxy-2-butanone 4-phosphate + Formate in the cytosol. 3,4-Dihydroxy-2-butanone-4-phosphate synthase (EC 4.1.99.12), encoded by W298_S161_k141_35_22.
- 4-(1-D-Ribitylamino)-5-aminouracil + 3,4-dihydroxy-2-butanone 4-phosphate -> 6,7-Dimethyl-8-(1-D-ribityl)lumazine + 2 H2O + Phosphate in the cytosol. Riboflavin synthase (EC 2.5.1.78, 2.5.1.9), encoded by W298_S161_k141_35_23.
- 2 6,7-Dimethyl-8-(1-D-ribityl)lumazine -> 4-(1-D-Ribitylamino)-5-aminouracil + Riboflavin C17H20N4O6 in the cytosol. Riboflavin synthase (EC 2.5.1.9), encoded by W298_S161_k141_35_21 and W298_S161_k141_35_23.
- ATP + Riboflavin C17H20N4O6 -> ADP + FMN C17H19N4O9P + H+ in the cytosol. Riboflavin kinase (EC 2.7.1.26), encoded by W298_S161_k141_119_189.
- ATP + FMN C17H19N4O9P + H+ -> FAD + Diphosphate in the cytosol. FMN adenylyltransferase (EC 2.7.7.2), no gene assigned.
- FMN C17H19N4O9P + H+ + NADH -> Reduced FMN + NAD+ in the cytosol. FMN reductase (EC 1.5.1.-, 1.5.1.36, 1.5.1.39, 1.5.1.41, 1.5.1.42), encoded by W298_S161_k141_128_3.
- Reduced FMN + NADH + O2 <-> H+ + Barbiturate + 5,6-Dimethylbenzimidazole + D-Erythrose 4-phosphate + H2O + NAD+ in the cytosol. MNXR18583, no gene assigned.
- FMN C17H19N4O9P + H+ + NADPH -> Reduced FMN + NADP+ in the cytosol. FMN reductase (EC 1.5.1.-, 1.5.1.38, 1.5.1.39), encoded by W298_S161_k141_128_3 or W298_S161_k141_35_53 or W298_S161_k141_45_7 or W298_S161_k141_57_238.
- 1-hydroxy-2-methyl-2-(E)-butenyl 4-diphosphate + H+ + NADH -> Dimethylallyl diphosphate + H2O + NAD+ in the cytosol. 1-hydroxy-2-methyl-2-(E)-butenyl 4-diphosphate reductase (dmpp) (EC 1.17.1.2), encoded by W298_S161_k141_117_20 or W298_S161_k141_57_226.
- Dimethylallyl diphosphate + Isopentenyl diphosphate -> Geranyl diphosphate + Diphosphate in the cytosol. Dimethylallyltranstransferase (EC 2.5.1.1), encoded by W298_S161_k141_9_115.
- Geranyl diphosphate + Isopentenyl diphosphate -> Farnesyl diphosphate + Diphosphate in the cytosol. Geranyltranstransferase (EC 2.5.1.10), encoded by W298_S161_k141_9_115.
- Farnesyl diphosphate + 5 Isopentenyl diphosphate -> All-trans-Octaprenyl diphosphate + 5 Diphosphate in the cytosol. Octaprenyl pyrophosphate synthase (EC 2.5.1.90), no gene assigned.
- 1,4-Dihydroxy-2-naphthoate + H+ + All-trans-Octaprenyl diphosphate -> 2-Demethylmenaquinol 8 + CO2 + Diphosphate in the cytosol. 1,4-dihydroxy-2-naphthoate octaprenyltransferase (EC 2.5.1.74), no gene assigned.
- 4-Hydroxybenzoate + All-trans-Octaprenyl diphosphate -> 3-Octaprenyl-4-hydroxybenzoate + Diphosphate in the cytosol. Hydroxybenzoate octaprenyltransferase (EC 2.5.1.39), no gene assigned.
- 3-Octaprenyl-4-hydroxybenzoate + H+ -> 2-Octaprenylphenol + CO2 in the cytosol. Octaprenyl-hydroxybenzoate decarboxylase (EC 4.1.1.98), no gene assigned.
- 2-Octaprenylphenol + 0.5 O2 -> 2-Octaprenyl-6-hydroxyphenol in the cytosol. 2-Octaprenylphenol hydroxylase, encoded by W298_S161_k141_104_40.
- Isopentenyl diphosphate <-> Dimethylallyl diphosphate in the cytosol. Isopentenyl-diphosphate D-isomerase (EC 5.3.3.2), encoded by W298_S161_k141_119_267.
- ATP + GDP -> AMP + H+ + Guanosine 3',5'-bis(diphosphate) in the cytosol. GDP diphosphokinase (EC 2.7.6.5), encoded by W298_S161_k141_104_43 or W298_S161_k141_53_31.
- H2O + Guanosine 3',5'-bis(diphosphate) -> GDP + Diphosphate in the cytosol. Guanosine-3',5'-bis(diphosphate) 3'-diphosphatase (EC 3.1.7.2), encoded by W298_S161_k141_104_43 or W298_S161_k141_53_31.
- L-Glutamyl-tRNA(Glu) + H+ + NADPH -> L-Glutamate 1-semialdehyde + NADP+ + TRNA (Glu) in the cytosol. Glutamyl-tRNA reductase (EC 1.2.1.70), no gene assigned.
- L-Glutamate 1-semialdehyde <-> 5-Amino-4-oxopentanoate in the cytosol. Glutamate-1-semialdehyde aminotransferase (EC 5.4.3.8), no gene assigned.
- 2 5-Amino-4-oxopentanoate -> 2 H2O + H+ + Porphobilinogen in the cytosol. Porphobilinogen synthase (EC 4.2.1.24), no gene assigned.
- H2O + 4 Porphobilinogen -> Hydroxymethylbilane + 4 Ammonium in the cytosol. Hydroxymethylbilane synthase (EC 2.5.1.61, 4.3.1.8), no gene assigned.
- Hydroxymethylbilane -> H2O + Uroporphyrinogen III in the cytosol. Uroporphyrinogen-III synthase (EC 4.2.1.75), encoded by W298_S161_k141_84_3.
- 2 S-Adenosyl-L-methionine + Uroporphyrinogen III -> 2 S-Adenosyl-L-homocysteine + Dihydrosirohydrochlorin + H+ in the cytosol. Uroporphyrinogen methyltransferase (EC 2.1.1.107), encoded by W298_S161_k141_84_3.
- Dihydrosirohydrochlorin + NAD+ -> H+ + NADH + Sirohydrochlorin in the cytosol. Sirohydrochlorin dehydrogenase (NAD) (EC 1.3.1.76), encoded by W298_S161_k141_84_1.
- Fe2+ + Sirohydrochlorin -> 3 H+ + Siroheme in the cytosol. Sirohydrochlorin ferrochelatase (EC 4.99.1.4), no gene assigned.
- 4 H+ + Uroporphyrinogen III -> 4 CO2 + Coproporphyrinogen III in the cytosol. Uroporphyrinogen decarboxylase (uroporphyrinogen III) (EC 4.1.1.37), encoded by W298_S161_k141_57_316.
- Coproporphyrinogen III + 2 H+ + O2 -> 2 CO2 + 2 H2O + Protoporphyrinogen IX in the cytosol. Coproporphyrinogen oxidase (O2 required) (EC 1.3.3.3), no gene assigned.
- 1.5 O2 + Protoporphyrinogen IX -> 3 H2O + Protoporphyrin in the cytosol. Protoporphyrinogen oxidase (aerobic) (EC 1.3.3.4), encoded by W298_S161_k141_84_70.
- Fe2+ + Protoporphyrin -> 2 H+ + Protoheme in the cytosol. Ferrochelatase (EC 4.99.1.1), no gene assigned.
- 2 S-Adenosyl-L-methionine + Coproporphyrinogen III -> 2 CO2 + 2 5'-Deoxyadenosine + 2 L-Methionine + Protoporphyrinogen IX in the cytosol. Oxygen Independent coproporphyrinogen-III oxidase (EC 1.3.98.3, 1.3.99.22), encoded by W298_S161_k141_104_46 or W298_S161_k141_119_359.
- 5'-Deoxyadenosine + H2O -> 5'-deoxyribose + Adenine in the cytosol. 5'-deoxyadenosine nuclosidase, no gene assigned.
- GTP + H2O -> 2-Amino-4-hydroxy-6-(erythro-1,2,3-trihydroxypropyl)dihydropteridine triphosphate + Formate + H+ in the cytosol. GTP cyclohydrolase I (EC 3.5.4.16), encoded by W298_S161_k141_119_51.
- 2-Amino-4-hydroxy-6-(erythro-1,2,3-trihydroxypropyl)dihydropteridine triphosphate + H2O -> Dihydroneopterin monophosphate + H+ + Diphosphate in the cytosol. Dihydroneopterin triphosphate pyrophosphatase (EC 3.6.1.67), encoded by W298_S161_k141_35_19.
- Dihydroneopterin monophosphate + H2O -> Dihydroneopterin + Phosphate in the cytosol. Dihydroneopterin monophosphate dephosphorylase (EC 3.6.1.-), encoded by W298_S161_k141_35_19.
- Dihydroneopterin <-> 6-hydroxymethyl dihydropterin + Glycolaldehyde in the cytosol. Dihydroneopterin aldolase reversible (EC 4.1.2.25), encoded by W298_S161_k141_119_49.
- 6-hydroxymethyl dihydropterin + ATP -> 6-hydroxymethyl-dihydropterin pyrophosphate + AMP + H+ in the cytosol. 6-hydroxymethyl-dihydropterin pyrophosphokinase (EC 2.7.6.3), encoded by W298_S161_k141_119_48.
- GTP + 3 H2O -> 2,5-Diamino-6-(ribosylamino)-4-(3H)-pyrimidinone 5'-phosphate + Formate + 2 H+ + Diphosphate in the cytosol. GTP cyclohydrolase II (25drapp) (EC 3.5.4.25), encoded by W298_S161_k141_35_22.
- 2,5-Diamino-6-(ribosylamino)-4-(3H)-pyrimidinone 5'-phosphate + H2O + H+ -> 5-Amino-6-(5'-phosphoribosylamino)uracil + Ammonium in the cytosol. Diaminohydroxyphosphoribosylaminopryrimidine deaminase (25drapp) (EC 3.5.4.26), encoded by W298_S161_k141_35_20.
- 5-Amino-6-(5'-phosphoribosylamino)uracil + H+ + NADPH -> 5-Amino-6-(5'-phosphoribitylamino)uracil + NADP+ in the cytosol. 5-amino-6-(5-phosphoribosylamino)uracil reductase (EC 1.1.1.193), encoded by W298_S161_k141_35_20.
- 5-Amino-6-(5'-phosphoribitylamino)uracil + H2O -> 4-(1-D-Ribitylamino)-5-aminouracil + Phosphate in the cytosol. Pyrimidine phosphatase (EC 3.1.3.-, 3.1.3.104), encoded by W298_S161_k141_104_23.
- 4-Methyl-5-(2-hydroxyethyl)-thiazole + ATP -> 4-Methyl-5-(2-phosphoethyl)-thiazole + ADP + H+ in the cytosol. Hydroxyethylthiazole kinase (EC 2.7.1.50), encoded by W298_S161_k141_128_80 or W298_S161_k141_35_130.
- 2-Methyl-4-amino-5-hydroxymethylpyrimidine diphosphate + 4-Methyl-5-(2-phosphoethyl)-thiazole + H+ -> Diphosphate + Thiamin monophosphate in the cytosol. Thiamine-phosphate diphosphorylase (EC 2.5.1.3), encoded by W298_S161_k141_35_129 or W298_S161_k141_35_13.
- ATP + Thiamin monophosphate -> ADP + Thiamine diphosphate in the cytosol. Thiamine-phosphate kinase (EC 2.7.4.16), no gene assigned.
- Chorismate <-> Isochorismate in the cytosol. Isochorismate synthase (EC 5.4.4.2), no gene assigned.
- H2O + Isochorismate -> 2,3-Dihydro-2,3-dihydroxybenzoate + Pyruvate in the cytosol. Isochorismatase (EC 3.3.2.1), encoded by W298_S161_k141_119_101 or W298_S161_k141_82_43.
- 2,3-Dihydro-2,3-dihydroxybenzoate + NAD+ <-> 2,3-Dihydroxybenzoate + H+ + NADH in the cytosol. 2,3-dihydro-2,3-dihydroxybenzoate dehydrogenase (EC 1.3.1.28), encoded by W298_S161_k141_9_138.
- 1-hydroxy-2-methyl-2-(E)-butenyl 4-diphosphate + H+ + NADH -> H2O + Isopentenyl diphosphate + NAD+ in the cytosol. 1-hydroxy-2-methyl-2-(E)-butenyl 4-diphosphate reductase (ipdp) (EC 1.17.1.2), encoded by W298_S161_k141_117_20 or W298_S161_k141_57_226.
- Lipoyl-AMP -> AMP + Lipoate (protein bound) in the cytosol. Lipoyl-adenylate protein ligase, encoded by W298_S161_k141_35_74.
- ATP + L-Threonine -> ADP + H+ + L-Threonine O-3-phosphate in the cytosol. L threonine kinase (EC 2.7.1.177), encoded by W298_S161_k141_84_14 or W298_S161_k141_8_141.
- H+ + L-Threonine O-3-phosphate -> D-1-Aminopropan-2-ol O-phosphate + CO2 in the cytosol. L threonine phosphate decarboxylase (EC 4.1.1.81), encoded by W298_S161_k141_84_15 or W298_S161_k141_8_28.
- 3-Methyl-2-oxobutanoate + H2O + 5,10-Methylenetetrahydrofolate -> 2-Dehydropantoate + 5,6,7,8-Tetrahydrofolate in the cytosol. 3-methyl-2-oxobutanoate hydroxymethyltransferase (EC 2.1.2.11), encoded by W298_S161_k141_35_219.
- 2-Dehydropantoate + H+ + NADPH -> NADP+ + (R)-Pantoate in the cytosol. 2-dehydropantoate 2-reductase (EC 1.1.1.169), encoded by W298_S161_k141_35_218 or W298_S161_k141_97_81.
- Beta-Alanine + ATP + (R)-Pantoate -> AMP + H+ + (R)-Pantothenate + Diphosphate in the cytosol. Pantothenate synthase (EC 6.3.2.1), encoded by W298_S161_k141_35_220.
- ATP + (R)-Pantothenate -> D-4'-Phosphopantothenate + ADP + H+ in the cytosol. Pantothenate kinase (EC 2.7.1.33), encoded by W298_S161_k141_83_36.
- D-4'-Phosphopantothenate + CTP + L-Cysteine -> N-((R)-4-Phosphopantothenoyl)-L-cysteine + CMP + H+ + Diphosphate in the cytosol. Phosphopantothenate-cysteine ligase (EC 6.3.2.5), encoded by W298_S161_k141_8_132.
- N-((R)-4-Phosphopantothenoyl)-L-cysteine + H+ -> CO2 + Pantetheine 4'-phosphate in the cytosol. Phosphopantothenoylcysteine decarboxylase (EC 4.1.1.36), encoded by W298_S161_k141_8_132.
- ATP + H+ + Pantetheine 4'-phosphate -> Dephospho-CoA + Diphosphate in the cytosol. Pantetheine-phosphate adenylyltransferase (EC 2.7.7.3), encoded by W298_S161_k141_8_163.
- ATP + Dephospho-CoA -> ADP + CoA + H+ in the cytosol. Dephospho-CoA kinase (EC 2.7.1.24), encoded by W298_S161_k141_9_192.
- H2O + NAD+ -> AMP + 2 H+ + NMN in the cytosol. NAD diphosphatase (EC 3.6.1.22, 3.6.1.9), encoded by W298_S161_k141_45_237.
- ATP + H+ + NMN -> NAD+ + Diphosphate in the cytosol. Nicotinamide-nucleotide adenylyltransferase (EC 2.7.7.1, 2.7.7.18), encoded by W298_S161_k141_119_419.
- H2O + NMN -> Ammonium + Nicotinate D-ribonucleotide in the cytosol. Nicotinamide-nucleotide amidase (EC 3.5.1.42), encoded by W298_S161_k141_119_92.
- ATP + NAD+ -> ADP + H+ + NADP+ in the cytosol. NAD kinase (EC 2.7.1.23), encoded by W298_S161_k141_9_249.
- ATP + Deamino-NAD+ + Ammonium -> AMP + H+ + NAD+ + Diphosphate in the cytosol. NAD synthase (nh3) (EC 6.3.1.5, 6.3.5.1), encoded by W298_S161_k141_23_22.
- H2O + Nicotinamide -> Nicotinate + Ammonium in the cytosol. Nicotinamidase (EC 3.5.1.19), encoded by W298_S161_k141_45_165.
- ATP + H2O + Nicotinate + 5-Phospho-alpha-D-ribose 1-diphosphate -> ADP + Nicotinate D-ribonucleotide + Phosphate + Diphosphate in the cytosol. Nicotinic acid mononucleotide pyrophosphorylase (EC 6.3.4.21), encoded by W298_S161_k141_84_129.
- 4-Amino-2-methyl-5-phosphomethylpyrimidine + ATP -> 2-Methyl-4-amino-5-hydroxymethylpyrimidine diphosphate + ADP in the cytosol. Phosphomethylpyrimidine kinase (EC 2.7.4.7), encoded by W298_S161_k141_119_153 or W298_S161_k141_35_131 or W298_S161_k141_35_171.
- ATP + Pyridoxamine -> ADP + H+ + Pyridoxamine 5'-phosphate in the cytosol. Pyridoxamine kinase (EC 2.7.1.35), encoded by W298_S161_k141_119_153.
- 2-Succinyl-6-hydroxy-2,4-cyclohexadiene-1-carboxylate -> H2O + O-Succinylbenzoate in the cytosol. O-succinylbenzoate-CoA synthase (EC 4.2.1.113), encoded by W298_S161_k141_119_113.
- ATP + CoA + O-Succinylbenzoate -> AMP + Diphosphate + O-Succinylbenzoyl-CoA in the cytosol. O-succinylbenzoate-CoA ligase (EC 6.2.1.26), no gene assigned.
- O-Succinylbenzoyl-CoA -> CoA + 1,4-Dihydroxy-2-naphthoate in the cytosol. Naphthoate synthase (EC 4.1.3.36), encoded by W298_S161_k141_23_16.
- H2O + Pyridoxine 5'-phosphate -> Phosphate + Pyridoxine in the cytosol. Pyridoxine 5-phosphate phosphatase (EC 3.1.3.74), encoded by W298_S161_k141_119_395.
- ATP + Pyridoxine -> ADP + H+ + Pyridoxine 5'-phosphate in the cytosol. Pyridoxine kinase (EC 2.7.1.35), encoded by W298_S161_k141_119_153.